# Carbon metabolism - Streptomyces griseoincarnatus
KEGG pathway sgro01200
Organism: Streptomyces griseoincarnatus (Prokaryotes > Bacteria > Actinomycetota > Streptomyces)
Derived from the reference map by orthology, which does not show that the pathway is active here.
Class: Pathway map

## Pentose phosphate pathway (Pentose phosphate cycle) (module M00004, complete in this genome)
1) beta-D-Glucose 6-phosphate => D-Glucono-1,5-lactone 6-phosphate. beta-D-Glucose 6-phosphate + NADP+ <=> D-Glucono-1,5-lactone 6-phosphate + NADPH + H+ (R02736, EC 1.1.1.363, 1.1.1.49). Catalysed by glucose-6-phosphate 1-dehydrogenase: zwf (UBV09_07965), zwf (UBV09_29295). Alternatively: beta-D-Glucose 6-phosphate + NAD+ <=> D-Glucono-1,5-lactone 6-phosphate + NADH + H+ (R10907, EC 1.1.1.363). Catalysed by glucose-6-phosphate 1-dehydrogenase: zwf.
2) D-Glucono-1,5-lactone 6-phosphate => 6-Phospho-D-gluconate. D-Glucono-1,5-lactone 6-phosphate + H2O <=> 6-Phospho-D-gluconate (R02035, EC 3.1.1.31). Catalysed by 6-phosphogluconolactonase: pgl (UBV09_07975); 6-phosphogluconolactonase: UBV09_31215.
3) 6-Phospho-D-gluconate => D-Ribulose 5-phosphate. 6-Phospho-D-gluconate + NADP+ <=> D-Ribulose 5-phosphate + CO2 + NADPH + H+ (R01528, EC 1.1.1.44). Catalysed by 6-phosphogluconate dehydrogenase: gnd (UBV09_16890), gnd (UBV09_29280), gndA (UBV09_30715). Alternatively: 6-Phospho-D-gluconate + NAD+ <=> D-Ribulose 5-phosphate + CO2 + NADH + H+ (R10221, EC 1.1.1.343). Catalysed by 6-phosphogluconate dehydrogenase: gnd, gndA.
4) D-Ribulose 5-phosphate <=> D-Xylulose 5-phosphate (R01529, EC 5.1.3.1). Catalysed by ribulose-phosphate 3-epimerase: rpe (UBV09_05565).
5) From the product of step 3: D-Ribulose 5-phosphate <=> D-Ribose 5-phosphate. D-Ribose 5-phosphate <=> D-Ribulose 5-phosphate (R01056, EC 5.3.1.6). Catalysed by ribose 5-phosphate isomerase B: UBV09_04435, UBV09_11450.
6) D-Ribose 5-phosphate + D-Xylulose 5-phosphate <=> Sedoheptulose 7-phosphate + D-Glyceraldehyde 3-phosphate. Sedoheptulose 7-phosphate + D-Glyceraldehyde 3-phosphate <=> D-Ribose 5-phosphate + D-Xylulose 5-phosphate (R01641, EC 2.2.1.1). Catalysed by transketolase: tkt (UBV09_07955), UBV09_28480, UBV09_29880.
7) Sedoheptulose 7-phosphate + D-Glyceraldehyde 3-phosphate <=> D-Erythrose 4-phosphate + D-Fructose 6-phosphate (R08575, EC 2.2.1.2). Catalysed by transaldolase: tal (UBV09_07960).
8) D-Erythrose 4-phosphate + D-Xylulose 5-phosphate <=> D-Fructose 6-phosphate + D-Glyceraldehyde 3-phosphate. D-Fructose 6-phosphate + D-Glyceraldehyde 3-phosphate <=> D-Erythrose 4-phosphate + D-Xylulose 5-phosphate (R01067, EC 2.2.1.1). Catalysed by transketolase: tkt, UBV09_28480, UBV09_29880.
9) D-Fructose 6-phosphate <=> alpha-D-Glucose 6-phosphate. alpha-D-Glucose 6-phosphate <=> D-Fructose 6-phosphate (R13199, EC 5.3.1.9). Catalysed by glucose-6-phosphate isomerase: pgi (UBV09_08020), pgi (UBV09_29285).
10) alpha-D-Glucose 6-phosphate <=> beta-D-Glucose 6-phosphate (R02739, EC 5.3.1.9). Catalysed by glucose-6-phosphate isomerase: pgi.

## Glycolysis (Embden-Meyerhof pathway), glucose => pyruvate (module M00001, complete in this genome)
1) alpha-D-Glucose => alpha-D-Glucose 6-phosphate. ATP + alpha-D-Glucose <=> ADP + alpha-D-Glucose 6-phosphate (R01786, EC 2.7.1.2). Catalysed by glucokinase: UBV09_03875, UBV09_08955, UBV09_15145, UBV09_27695. Alternatively: Polyphosphate + alpha-D-Glucose <=> Polyphosphate + alpha-D-Glucose 6-phosphate (R02189, EC 2.7.1.63). Catalysed by polyphosphate glucokinase: UBV09_21885.
2) alpha-D-Glucose 6-phosphate <=> D-Fructose 6-phosphate. Reaction R13199 (pgi), as in step 9 of module M00004.
3) D-Fructose 6-phosphate => D-Fructose 1,6-bisphosphate. ATP + D-Fructose 6-phosphate <=> ADP + D-Fructose 1,6-bisphosphate (R00756, EC 2.7.1.11). Catalysed by ATP-dependent phosphofructokinase / diphosphate-dependent phosphofructokinase: UBV09_04375, UBV09_08920, UBV09_23640.
4) D-Fructose 1,6-bisphosphate <=> Glycerone phosphate + D-Glyceraldehyde 3-phosphate (R01068, EC 4.1.2.13). Catalysed by fructose-bisphosphate aldolase, class II: fbaA (UBV09_17830), UBV09_32680.
5) Glycerone phosphate <=> D-Glyceraldehyde 3-phosphate. D-Glyceraldehyde 3-phosphate <=> Glycerone phosphate (R01015, EC 5.3.1.1). Catalysed by triosephosphate isomerase (TIM): tpiA (UBV09_08035).
6) D-Glyceraldehyde 3-phosphate <=> 3-Phospho-D-glyceroyl phosphate. D-Glyceraldehyde 3-phosphate + Orthophosphate + NAD+ <=> 3-Phospho-D-glyceroyl phosphate + NADH + H+ (R01061, EC 1.2.1.12). Catalysed by glyceraldehyde 3-phosphate dehydrogenase (phosphorylating): UBV09_03405, gap (UBV09_08045), gap (UBV09_15400).
7) 3-Phospho-D-glyceroyl phosphate <=> 3-Phospho-D-glycerate. ATP + 3-Phospho-D-glycerate <=> ADP + 3-Phospho-D-glyceroyl phosphate (R01512, EC 2.7.2.3). Catalysed by phosphoglycerate kinase: UBV09_08040.
8) 3-Phospho-D-glycerate <=> 2-Phospho-D-glycerate. 2-Phospho-D-glycerate <=> 3-Phospho-D-glycerate (R01518, EC 5.4.2.11). Catalysed by 2,3-bisphosphoglycerate-dependent phosphoglycerate mutase: UBV09_15305.
9) 2-Phospho-D-glycerate <=> Phosphoenolpyruvate. 2-Phospho-D-glycerate <=> Phosphoenolpyruvate + H2O (R00658, EC 4.2.1.11). Catalysed by enolase 1/2/3: eno (UBV09_13690).
10) Phosphoenolpyruvate => Pyruvate. ATP + Pyruvate <=> ADP + Phosphoenolpyruvate (R00200, EC 2.7.1.40). Catalysed by pyruvate kinase: pyk (UBV09_08400), pyk (UBV09_23625).

## Citrate cycle (TCA cycle, Krebs cycle) (module M00009, complete in this genome)
1) Acetyl-CoA + Oxaloacetate <=> Citrate. Citrate + CoA <=> Acetyl-CoA + H2O + Oxaloacetate (R00351, EC 2.3.3.1). Catalysed by citrate synthase: UBV09_11905, UBV09_14655.
2) Citrate => Isocitrate. Citrate <=> cis-Aconitate + H2O (R01325, EC 4.2.1.3). Catalysed by aconitate hydratase A / 2-methylisocitrate dehydratase: acnA (UBV09_26450). Then: Isocitrate <=> cis-Aconitate + H2O (R01900, EC 4.2.1.3). Catalysed by aconitate hydratase A / 2-methylisocitrate dehydratase: acnA. Alternatively: Citrate <=> Isocitrate (R01324, EC 4.2.1.3). Catalysed by aconitate hydratase A / 2-methylisocitrate dehydratase: acnA.
3) Isocitrate => 2-Oxoglutarate. Isocitrate + NADP+ <=> Oxalosuccinate + NADPH + H+ (R01899, EC 1.1.1.42). Catalysed by isocitrate dehydrogenase: UBV09_30110. Then: Oxalosuccinate <=> 2-Oxoglutarate + CO2 (R00268, EC 1.1.1.42). Catalysed by isocitrate dehydrogenase: UBV09_30110. Alternatively: Isocitrate + NADP+ <=> 2-Oxoglutarate + CO2 + NADPH + H+ (R00267, EC 1.1.1.42). Catalysed by isocitrate dehydrogenase: UBV09_30110.
4) 2-Oxoglutarate + Enzyme N6-(lipoyl)lysine => [Dihydrolipoyllysine-residue succinyltransferase] S-succinyldihydrolipoyllysine. 2-Oxoglutarate + Thiamin diphosphate <=> 3-Carboxy-1-hydroxypropyl-ThPP + CO2 (R00621, EC 1.2.4.2). Catalysed by multifunctional 2-oxoglutarate metabolism enzyme: UBV09_22850. Then: 3-Carboxy-1-hydroxypropyl-ThPP + Enzyme N6-(lipoyl)lysine <=> [Dihydrolipoyllysine-residue succinyltransferase] S-succinyldihydrolipoyllysine + Thiamin diphosphate (R03316, EC 1.2.4.2). Catalysed by multifunctional 2-oxoglutarate metabolism enzyme: UBV09_22850. Alternatively: 2-Oxoglutarate + Enzyme N6-(lipoyl)lysine <=> [Dihydrolipoyllysine-residue succinyltransferase] S-succinyldihydrolipoyllysine + CO2 (R01700, EC 1.2.4.2). Catalysed by multifunctional 2-oxoglutarate metabolism enzyme: UBV09_22850.
5) [Dihydrolipoyllysine-residue succinyltransferase] S-succinyldihydrolipoyllysine => Succinyl-CoA + Enzyme N6-(dihydrolipoyl)lysine. Succinyl-CoA + Enzyme N6-(dihydrolipoyl)lysine <=> CoA + [Dihydrolipoyllysine-residue succinyltransferase] S-succinyldihydrolipoyllysine (R02570, EC 2.3.1.61). Catalysed by multifunctional 2-oxoglutarate metabolism enzyme: UBV09_22850.
6) Enzyme N6-(dihydrolipoyl)lysine => Enzyme N6-(lipoyl)lysine. Enzyme N6-(dihydrolipoyl)lysine + NAD+ <=> Enzyme N6-(lipoyl)lysine + NADH + H+ (R07618, EC 1.8.1.4). Catalysed by dihydrolipoyl dehydrogenase: lpdA (UBV09_09195).
- Alternative to steps 4-5: 2-Oxoglutarate <=> Succinyl-CoA. 2 Reduced ferredoxin + Succinyl-CoA + CO2 + 2 H+ <=> 2 Oxidized ferredoxin + 2-Oxoglutarate + CoA (R01197, EC 1.2.7.11, 1.2.7.3). Catalysed by 2-oxoglutarate/2-oxoacid ferredoxin oxidoreductase subunit alpha: UBV09_19805, UBV09_33210; 2-oxoglutarate/2-oxoacid ferredoxin oxidoreductase subunit beta: UBV09_19800, UBV09_33215.
7) Succinyl-CoA <=> Succinate. ATP + Succinate + CoA <=> ADP + Orthophosphate + Succinyl-CoA (R00405, EC 6.2.1.5). Catalysed by succinyl-CoA synthetase alpha subunit: sucD (UBV09_20760), sucD (UBV09_28860); succinyl-CoA synthetase beta subunit: sucC (UBV09_20755), sucC (UBV09_28855).
8) Succinate <=> Fumarate. Quinone + Succinate <=> Hydroquinone + Fumarate (R02164, EC 1.3.5.1). Catalysed by succinate dehydrogenase flavoprotein subunit: UBV09_02040, sdhA (UBV09_21000), UBV09_21995, UBV09_30895; succinate dehydrogenase iron-sulfur subunit: UBV09_20995, UBV09_21990, UBV09_30900; succinate dehydrogenase cytochrome b subunit: sdhC (UBV09_21010), UBV09_30890; succinate dehydrogenase membrane anchor subunit: UBV09_21005.
9) Fumarate <=> (S)-Malate. (S)-Malate <=> Fumarate + H2O (R01082, EC 4.2.1.2). Catalysed by fumarate hydratase, class I: UBV09_21840; fumarate hydratase, class II: UBV09_21830.
10) (S)-Malate <=> Oxaloacetate. (S)-Malate + NAD+ <=> Oxaloacetate + NADH + H+ (R00342, EC 1.1.1.37). Catalysed by malate dehydrogenase: UBV09_20815.

## Glycine cleavage system (module M00621, complete in this genome)
1) Glycine + Lipoylprotein <=> [Protein]-S8-aminomethyldihydrolipoyllysine + CO2 (R03425, EC 1.4.4.2). Catalysed by glycine cleavage system P protein (glycine dehydrogenase): gcvP (UBV09_05105).
2) [Protein]-S8-aminomethyldihydrolipoyllysine + Tetrahydrofolate <=> Dihydrolipoylprotein + 5,10-Methylenetetrahydrofolate + Ammonia (R04125, EC 2.1.2.10). Catalysed by glycine cleavage system T protein (aminomethyltransferase): gcvT (UBV09_23840).
3) Dihydrolipoylprotein => Lipoylprotein. Dihydrolipoylprotein + NAD+ <=> Lipoylprotein + NADH + H+ (R03815, EC 1.8.1.4). Catalysed by dihydrolipoyl dehydrogenase: lpdA.
4) From the substrate of step 2: Glycine + Tetrahydrofolate => Ammonia + 5,10-Methylenetetrahydrofolate. Glycine + Tetrahydrofolate + NAD+ <=> 5,10-Methylenetetrahydrofolate + Ammonia + CO2 + NADH + H+ (R01221, EC 1.4.1.27). Catalysed by glycine cleavage system P protein (glycine dehydrogenase): gcvP; dihydrolipoyl dehydrogenase: lpdA; glycine cleavage system T protein (aminomethyltransferase): gcvT; glycine cleavage system H protein: gcvH (UBV09_23835).

## Serine biosynthesis, glycerate-3P => serine (module M00020, complete in this genome)
1) 3-Phospho-D-glycerate => 3-Phosphonooxypyruvate. 3-Phospho-D-glycerate + NAD+ <=> 3-Phosphonooxypyruvate + NADH + H+ (R01513, EC 1.1.1.95). Catalysed by D-3-phosphoglycerate dehydrogenase / 2-oxoglutarate reductase: serA (UBV09_24055).
2) 3-Phosphonooxypyruvate => O-Phospho-L-serine. O-Phospho-L-serine + 2-Oxoglutarate <=> 3-Phosphonooxypyruvate + L-Glutamate (R04173, EC 2.6.1.52). Catalysed by phosphoserine aminotransferase: serC (UBV09_14780).
3) O-Phospho-L-serine => L-Serine. O-Phospho-L-serine + H2O <=> L-Serine + Orthophosphate (R00582, EC 3.1.3.3). Catalysed by phosphoserine phosphatase: serB (UBV09_07300).

## Phosphate acetyltransferase-acetate kinase pathway, acetyl-CoA => acetate (module M00579, complete in this genome)
1) Acetyl-CoA <=> Acetyl phosphate. Acetyl-CoA + Orthophosphate <=> CoA + Acetyl phosphate (R00230, EC 2.3.1.8). Catalysed by phosphate acetyltransferase: pta (UBV09_23635).
2) Acetyl phosphate <=> Acetate. ATP + Acetate <=> ADP + Acetyl phosphate (R00315, EC 2.7.2.1). Catalysed by acetate kinase: UBV09_23630.

## Reductive pentose phosphate cycle (Calvin cycle) (module M00165, partly present)
1) CO2 + D-Ribulose 1,5-bisphosphate => 3-Phospho-D-glycerate. Reaction R00024. No gene is listed for this step.
2) 3-Phospho-D-glycerate <=> 3-Phospho-D-glyceroyl phosphate. Reaction R01512 (UBV09_08040), as in step 7 of module M00001.
3) 3-Phospho-D-glyceroyl phosphate <=> D-Glyceraldehyde 3-phosphate. Reaction R01061 (UBV09_03405, gap), as in step 6 of module M00001.
4) D-Glyceraldehyde 3-phosphate <=> Glycerone phosphate. Reaction R01015 (tpiA), as in step 5 of module M00001.
5) D-Glyceraldehyde 3-phosphate + Glycerone phosphate <=> D-Fructose 1,6-bisphosphate. Reaction R01068 (fbaA, UBV09_32680), as in step 4 of module M00001.
6) D-Fructose 1,6-bisphosphate => D-Fructose 6-phosphate. D-Fructose 1,6-bisphosphate + H2O <=> D-Fructose 6-phosphate + Orthophosphate (R00762, EC 3.1.3.11). Catalysed by fructose-1,6-bisphosphatase II: glpX (UBV09_21855).
7) D-Fructose 6-phosphate + D-Glyceraldehyde 3-phosphate <=> D-Erythrose 4-phosphate + D-Xylulose 5-phosphate. Reaction R01067 (tkt, UBV09_28480, UBV09_29880), as in step 8 of module M00004.
8) D-Erythrose 4-phosphate + Glycerone phosphate => Sedoheptulose 1,7-bisphosphate. Sedoheptulose 1,7-bisphosphate <=> Glycerone phosphate + D-Erythrose 4-phosphate (R01829, EC 4.1.2.13). Catalysed by fructose-bisphosphate aldolase, class II: fbaA, UBV09_32680.
9) From the product of step 7: D-Erythrose 4-phosphate + D-Fructose 6-phosphate <=> Sedoheptulose 7-phosphate + D-Glyceraldehyde 3-phosphate. Reaction R08575 (tal), as in step 7 of module M00004.
10) From the product of step 8: Sedoheptulose 1,7-bisphosphate => Sedoheptulose 7-phosphate. Reaction R01845. No gene is listed for this step.
11) Sedoheptulose 7-phosphate + D-Glyceraldehyde 3-phosphate <=> D-Ribose 5-phosphate + D-Xylulose 5-phosphate. Reaction R01641 (tkt, UBV09_28480, UBV09_29880), as in step 6 of module M00004.
12) D-Ribose 5-phosphate <=> D-Ribulose 5-phosphate. Reaction R01056 (UBV09_04435, UBV09_11450), as in step 5 of module M00004.
13) From the product of step 11: D-Xylulose 5-phosphate <=> D-Ribulose 5-phosphate. Reaction R01529 (rpe), as in step 4 of module M00004.
14) D-Ribulose 5-phosphate => D-Ribulose 1,5-bisphosphate. Reaction R01523. No gene is listed for this step.

## Reductive citrate cycle (Arnon-Buchanan cycle) (module M00173, partly present)
1) Acetyl-CoA <=> Pyruvate. 2 Reduced ferredoxin + Acetyl-CoA + CO2 + 2 H+ <=> 2 Oxidized ferredoxin + Pyruvate + CoA (R01196, EC 1.2.7.11). Catalysed by 2-oxoglutarate/2-oxoacid ferredoxin oxidoreductase subunit alpha: UBV09_19805, UBV09_33210; 2-oxoglutarate/2-oxoacid ferredoxin oxidoreductase subunit beta: UBV09_19800, UBV09_33215.
2) Pyruvate => Phosphoenolpyruvate. ATP + Pyruvate + Orthophosphate <=> AMP + Phosphoenolpyruvate + Diphosphate (R00206, EC 2.7.9.1). Catalysed by pyruvate, orthophosphate dikinase: ppdK (UBV09_00955), ppdK (UBV09_10690).
3) Phosphoenolpyruvate => Oxaloacetate. Orthophosphate + Oxaloacetate <=> H2O + Phosphoenolpyruvate + CO2 (R00345, EC 4.1.1.31). Catalysed by phosphoenolpyruvate carboxylase: ppc (UBV09_13845).
- Alternative to steps 2-3: Pyruvate => Oxaloacetate. ATP + Pyruvate + HCO3- <=> ADP + Orthophosphate + Oxaloacetate (R00344, EC 6.4.1.1). Catalysed by pyruvate carboxylase: UBV09_01955.
4) Oxaloacetate <=> (S)-Malate. Reaction R00342 (UBV09_20815), as in step 10 of module M00009.
5) (S)-Malate <=> Fumarate. Reaction R01082 (UBV09_21840, UBV09_21830), as in step 9 of module M00009.
6) Fumarate <=> Succinate. Reaction R02164 (UBV09_02040, sdhA, UBV09_21995, UBV09_30895, UBV09_20995, UBV09_21990, UBV09_30900, sdhC, UBV09_30890, UBV09_21005), as in step 8 of module M00009.
7) Succinate <=> Succinyl-CoA. Reaction R00405 (sucD, sucC), as in step 7 of module M00009.
8) Succinyl-CoA <=> 2-Oxoglutarate. Reaction R01197 (UBV09_19805, UBV09_33210, UBV09_19800, UBV09_33215), as in the alternative to steps 4-5 of module M00009.
9) 2-Oxoglutarate <=> Isocitrate. Reaction R00267 (UBV09_30110), as in step 3 of module M00009.
10) Isocitrate => cis-Aconitate. Reaction R01900 (acnA), as in step 2 of module M00009.
11) cis-Aconitate => Citrate. Reaction R01325 (acnA), as in step 2 of module M00009.
12) Citrate => (3S)-Citryl-CoA. Reaction R01322. No gene is listed for this step.
13) (3S)-Citryl-CoA => Oxaloacetate + Acetyl-CoA. Reaction R00354. No gene is listed for this step.

## Semi-phosphorylative Entner-Doudoroff pathway, gluconate => glycerate-3P (module M00308, partly present)
1) D-Gluconic acid => 2-Dehydro-3-deoxy-D-gluconate. Reaction R01538. No gene is listed for this step.
2) 2-Dehydro-3-deoxy-D-gluconate => 2-Dehydro-3-deoxy-6-phospho-D-gluconate. ATP + 2-Dehydro-3-deoxy-D-gluconate <=> ADP + 2-Dehydro-3-deoxy-6-phospho-D-gluconate (R01541, EC 2.7.1.45). Catalysed by 2-dehydro-3-deoxygluconokinase: UBV09_21590.
3) 2-Dehydro-3-deoxy-6-phospho-D-gluconate <=> D-Glyceraldehyde 3-phosphate + Pyruvate (R05605, EC 4.1.2.14). Catalysed by 2-dehydro-3-deoxyphosphogluconate aldolase / (4S)-4-hydroxy-2-oxoglutarate aldolase: eda (UBV09_09815).
4) D-Glyceraldehyde 3-phosphate <=> 3-Phospho-D-glyceroyl phosphate. Reaction R01061 (UBV09_03405, gap), as in step 6 of module M00001.
5) 3-Phospho-D-glyceroyl phosphate <=> 3-Phospho-D-glycerate. Reaction R01512 (UBV09_08040), as in step 7 of module M00001.

## Propanoyl-CoA metabolism, propanoyl-CoA => succinyl-CoA (module M00741, partly present)
1) Propanoyl-CoA => (S)-Methylmalonyl-CoA. ATP + Propanoyl-CoA + HCO3- <=> ADP + Orthophosphate + (S)-Methylmalonyl-CoA (R01859, EC 6.4.1.3). Catalysed by acetyl-CoA/propionyl-CoA/long-chain acyl-CoA carboxylase, biotin carboxylase, biotin carboxyl carrier protein: UBV09_21310; propionyl-CoA/long-chain acyl-CoA carboxylase carboxyl transferase subunit: UBV09_21335; acyl-CoA carboxylase epsilon subunit: UBV09_21330.
2) (S)-Methylmalonyl-CoA => (R)-Methylmalonyl-CoA. (R)-Methylmalonyl-CoA <=> (S)-Methylmalonyl-CoA (R02765, EC 5.1.99.1). Catalysed by methylmalonyl-CoA/ethylmalonyl-CoA epimerase: mce (UBV09_23520).
3) (R)-Methylmalonyl-CoA <=> Succinyl-CoA (R00833, EC 5.4.99.2). Catalysed by methylmalonyl-CoA mutase, N-terminal domain: UBV09_21065, UBV09_33220.

## Further reactions
- Acetyl-CoA => Malonyl-CoA. ATP + Acetyl-CoA + HCO3- <=> ADP + Orthophosphate + Malonyl-CoA (R00742, EC 6.4.1.2). Catalysed by acetyl-CoA/propionyl-CoA/long-chain acyl-CoA carboxylase, biotin carboxylase, biotin carboxyl carrier protein: UBV09_21310.
- 3-Hydroxypropionyl-CoA => Propenoyl-CoA. 3-Hydroxypropionyl-CoA <=> Propenoyl-CoA + H2O (R03045, EC 4.2.1.17). Catalysed by 3-hydroxyacyl-CoA dehydrogenase / enoyl-CoA hydratase / 3-hydroxybutyryl-CoA epimerase: UBV09_29595.
- Crotonoyl-CoA <=> (S)-3-Hydroxybutanoyl-CoA. (S)-3-Hydroxybutanoyl-CoA <=> Crotonoyl-CoA + H2O (R03026, EC 4.2.1.17). Catalysed by 3-hydroxyacyl-CoA dehydrogenase / enoyl-CoA hydratase / 3-hydroxybutyryl-CoA epimerase: UBV09_29595.
- (S)-3-Hydroxybutanoyl-CoA <=> Acetoacetyl-CoA. (S)-3-Hydroxybutanoyl-CoA + NAD+ <=> Acetoacetyl-CoA + NADH + H+ (R01975, EC 1.1.1.35). Catalysed by 3-hydroxyacyl-CoA dehydrogenase / enoyl-CoA hydratase / 3-hydroxybutyryl-CoA epimerase: UBV09_29595.
- Acetoacetyl-CoA <=> Acetyl-CoA. 2 Acetyl-CoA <=> CoA + Acetoacetyl-CoA (R00238, EC 2.3.1.9). Catalysed by acetyl-CoA C-acetyltransferase: UBV09_13605, UBV09_19395, UBV09_23525, UBV09_29590.
- Crotonoyl-CoA => (2S)-Ethylmalonyl-CoA. (2S)-Ethylmalonyl-CoA + NADP+ <=> Crotonoyl-CoA + CO2 + NADPH + H+ (R09291, EC 1.3.1.85). Catalysed by crotonyl-CoA carboxylase/reductase: ccrA (UBV09_00475).
- (2S)-Ethylmalonyl-CoA <=> (2R)-Ethylmalonyl-CoA (R09979, EC 5.1.99.1). Catalysed by methylmalonyl-CoA/ethylmalonyl-CoA epimerase: mce.
- (2R)-Ethylmalonyl-CoA <=> (2S)-Methylsuccinyl-CoA (R09292, EC 5.4.99.63). Catalysed by ethylmalonyl-CoA mutase: UBV09_28350.
- Hydrogen peroxide => Oxygen. 2 Hydrogen peroxide <=> Oxygen + 2 H2O (R00009, EC 1.11.1.6). Catalysed by catalase: UBV09_02630, UBV09_22570, UBV09_32025.
- Glycine => L-Serine. 5,10-Methylenetetrahydrofolate + Glycine + H2O <=> Tetrahydrofolate + L-Serine (R00945, EC 2.1.2.1). Catalysed by glycine hydroxymethyltransferase: UBV09_20880, glyA (UBV09_23360), glyA (UBV09_23830).
- (S)-Malate <=> Pyruvate. (S)-Malate + NAD+ <=> Pyruvate + CO2 + NADH + H+ (R00214, EC 1.1.1.38). Catalysed by malate dehydrogenase (oxaloacetate-decarboxylating): UBV09_12970, UBV09_22815.
- Acetate => Acetyl-CoA. ATP + Acetate + CoA <=> AMP + Diphosphate + Acetyl-CoA (R00235, EC 6.2.1.1). Catalysed by acetyl-CoA synthetase: acs (UBV09_18300), UBV09_27400.
- 10-Formyltetrahydrofolate => 5,10-Methenyltetrahydrofolate. 5,10-Methenyltetrahydrofolate + H2O <=> 10-Formyltetrahydrofolate + H+ (R01655, EC 3.5.4.9). Catalysed by methylenetetrahydrofolate dehydrogenase (NADP+) / methenyltetrahydrofolate cyclohydrolase: UBV09_20800, UBV09_33310.
- 5,10-Methenyltetrahydrofolate => 5,10-Methylenetetrahydrofolate. 5,10-Methylenetetrahydrofolate + NADP+ <=> 5,10-Methenyltetrahydrofolate + NADPH (R01220, EC 1.5.1.5). Catalysed by methylenetetrahydrofolate dehydrogenase (NADP+) / methenyltetrahydrofolate cyclohydrolase: UBV09_20800, UBV09_33310.
- 5,10-Methylenetetrahydrofolate => 5-Methyltetrahydrofolate. 5-Methyltetrahydrofolate + NAD+ <=> 5,10-Methylenetetrahydrofolate + NADH + H+ (R07168, EC 1.5.1.54). Catalysed by methylenetetrahydrofolate reductase (NADH): metF (UBV09_08845), metF (UBV09_33250).
- 3-Oxopropanoate => Acetyl-CoA. 3-Oxopropanoate + CoA + NAD+ <=> Acetyl-CoA + CO2 + NADH + H+ (R00705, EC 1.2.1.18, 1.2.1.27). Catalysed by malonate-semialdehyde dehydrogenase (acetylating) / methylmalonate-semialdehyde dehydrogenase: mmsA (UBV09_11875).
- 3-Oxopropanoate => Acetyl-CoA. 3-Oxopropanoate + CoA + NADP+ <=> Acetyl-CoA + CO2 + NADPH + H+ (R00706, EC 1.2.1.18). Catalysed by malonate-semialdehyde dehydrogenase (acetylating) / methylmalonate-semialdehyde dehydrogenase: mmsA.
- O-Acetyl-L-serine + Hydrogen sulfide => L-Cysteine. O-Acetyl-L-serine + Hydrogen sulfide <=> L-Cysteine + Acetate (R00897, EC 2.5.1.47). Catalysed by cysteine synthase: UBV09_03695.
- D-Ribose 5-phosphate <=> 5-Phospho-alpha-D-ribose 1-diphosphate. ATP + D-Ribose 5-phosphate <=> AMP + 5-Phospho-alpha-D-ribose 1-diphosphate (R01049, EC 2.7.6.1). Catalysed by ribose-phosphate pyrophosphokinase: UBV09_13825.
- 2-Oxoglutarate <=> L-Glutamate. L-Glutamate + NADP+ + H2O <=> 2-Oxoglutarate + Ammonia + NADPH + H+ (R00248, EC 1.4.1.3). Catalysed by glutamate dehydrogenase (NAD(P)+): UBV09_09730.
- (Z)-But-2-ene-1,2,3-tricarboxylate <=> (2S,3R)-3-Hydroxybutane-1,2,3-tricarboxylate. (2S,3R)-3-Hydroxybutane-1,2,3-tricarboxylate <=> (Z)-But-2-ene-1,2,3-tricarboxylate + H2O (R04425, EC 4.2.1.99). Catalysed by aconitate hydratase A / 2-methylisocitrate dehydratase: acnA.
- (S)-Malate <=> Acetyl-CoA + Glyoxylate. (S)-Malate + CoA <=> Acetyl-CoA + H2O + Glyoxylate (R00472, EC 2.3.3.9). Catalysed by malate synthase: aceB (UBV09_27625).
- Pyruvate => Acetyl-CoA. Pyruvate + CoA + NAD+ <=> Acetyl-CoA + CO2 + NADH + H+ (R00209, EC 1.2.1.104). Catalysed by pyruvate dehydrogenase E1 component: aceE (UBV09_09210), aceE (UBV09_10125); dihydrolipoyl dehydrogenase: lpdA; pyruvate dehydrogenase E2 component (dihydrolipoyllysine-residue acetyltransferase): sucB (UBV09_09200).
- Crotonoyl-CoA => Butanoyl-CoA. Butanoyl-CoA + NADP+ <=> Crotonoyl-CoA + NADPH + H+ (R09738, EC 1.3.1.86). Catalysed by crotonyl-CoA reductase: ccrA (UBV09_28355).
- (S)-3-Hydroxybutanoyl-CoA <=> Acetoacetyl-CoA. (S)-3-Hydroxybutanoyl-CoA + NADP+ <=> Acetoacetyl-CoA + NADPH + H+ (R01976, EC 1.1.1.157). Catalysed by 3-hydroxybutyryl-CoA dehydrogenase: UBV09_06220, UBV09_17115, UBV09_23455, UBV09_28365.
- 2-Oxoglutarate => Succinyl-CoA. 2-Oxoglutarate + CoA + NAD+ <=> Succinyl-CoA + CO2 + NADH + H+ (R08549, EC 1.2.1.105). Catalysed by dihydrolipoyl dehydrogenase: lpdA; multifunctional 2-oxoglutarate metabolism enzyme: UBV09_22850.
- alpha-D-Glucose 6-phosphate <=> beta-D-Fructose 6-phosphate (R02740, EC 5.3.1.9). Catalysed by glucose-6-phosphate isomerase: pgi.
- L-Serine => Ammonia + Pyruvate. L-Serine <=> Pyruvate + Ammonia (R00220, EC 4.3.1.17, 4.3.1.19). Catalysed by L-serine dehydratase: UBV09_23825; threonine dehydratase: UBV09_00140, UBV09_02965, ilvA (UBV09_21425).
- Formate => CO2. Formate + NAD+ <=> H+ + CO2 + NADH (R00519, EC 1.17.1.9). Catalysed by formate dehydrogenase major subunit: fdhF (UBV09_01715); formate dehydrogenase subunit gamma: UBV09_06675.
- D-Gluconic acid => 6-Phospho-D-gluconate. ATP + D-Gluconic acid <=> ADP + 6-Phospho-D-gluconate (R01737, EC 2.7.1.12). Catalysed by gluconokinase: UBV09_06665, UBV09_27910.
- Formaldehyde => Formate. Formaldehyde + NAD+ + H2O <=> Formate + NADH + H+ (R00604, EC 1.2.1.46). Catalysed by glutathione-independent formaldehyde dehydrogenase: UBV09_08265.
- Formaldehyde => Formate. S-(Hydroxymethyl)glutathione + NAD+ <=> S-Formylglutathione + NADH + H+ (R06983, EC 1.1.1.284). Catalysed by S-(hydroxymethyl)glutathione dehydrogenase / alcohol dehydrogenase: UBV09_06805.

## Other genes on the map
- UBV09_27905: glucose 1-dehydrogenase [K22969; EC 1.1.1.47]

## Modules complete in this genome
- Serine biosynthesis, glycerate-3P => serine (M00020)
- Citrate cycle, first carbon oxidation, oxaloacetate => 2-oxoglutarate (M00010)
- Citrate cycle, second carbon oxidation, 2-oxoglutarate => oxaloacetate (M00011)
- Glycolysis, core module involving three-carbon compounds (M00002)
- Pentose phosphate pathway (Pentose phosphate cycle) (M00004)
- PRPP biosynthesis, ribose-5P => PRPP (M00005)
- Pentose phosphate pathway, oxidative phase, glucose-6P => ribulose-5P (M00006)
- Glycolysis (Embden-Meyerhof pathway), glucose => pyruvate (M00001)
- Pentose phosphate pathway, non-oxidative phase, fructose-6P => ribose-5P (M00007)
- Citrate cycle (TCA cycle, Krebs cycle) (M00009)
- Glycine cleavage system (M00621)
- Phosphate acetyltransferase-acetate kinase pathway, acetyl-CoA => acetate (M00579)
- CAM (Crassulacean acid metabolism), dark (M00168)
- Pyruvate oxidation, pyruvate => acetyl-CoA (M00307)
